A KEGG organism pathway
Organism: Vreelandella aquamarina SCSIO 43005 (Prokaryotes > Bacteria > other Gammaproteobacteria > Vreelandella)
Genes are placed on KEGG's reference pathway by orthology. The organism may not use every step.

## Reactions
  L-Asparaginyl-tRNA(Asn) => L-Aspartyl-tRNA(Asn). L-Asparaginyl-tRNA(Asn) + L-Glutamate + Orthophosphate + ADP <=> L-Aspartyl-tRNA(Asn) + L-Glutamine + ATP + H2O (R04212, EC 6.3.5.6). Catalysed by aspartyl-tRNA(Asn)/glutamyl-tRNA(Gln) amidotransferase subunit C: CTT34_11640.
  Glutaminyl-tRNA => L-Glutamyl-tRNA(Gln). Glutaminyl-tRNA + L-Glutamate + Orthophosphate + ADP <=> L-Glutamyl-tRNA(Gln) + L-Glutamine + ATP + H2O (R03905, EC 6.3.5.7). Catalysed by aspartyl-tRNA(Asn)/glutamyl-tRNA(Gln) amidotransferase subunit C: CTT34_11640.
  L-Glutamate => L-Glutamyl-tRNA(Glu). tRNA(Glu) + L-Glutamate + ATP <=> L-Glutamyl-tRNA(Glu) + Diphosphate + AMP (R05578, EC 6.1.1.17). Catalysed by glutamyl-tRNA synthetase: CTT34_05415.

## Other genes on the map
  CTT34_01995: tRNA-Ala [K14218]
  CTT34_05420: tRNA-Ala [K14218]
  CTT34_06560: tRNA-Ala [K14218]
  CTT34_08350: tRNA-Ala [K14218]
  CTT34_03810: tRNA-Arg [K14219]
  CTT34_03815: tRNA-Arg [K14219]
  CTT34_09595: tRNA-Arg [K14219]
  CTT34_12035: tRNA-Arg [K14219]
  CTT34_16835: tRNA-Arg [K14219]
  CTT34_06135: tRNA-Asn [K14220]
  CTT34_06140: tRNA-Asn [K14220]
  CTT34_06145: tRNA-Asn [K14220]
  CTT34_14755: tRNA-Asp [K14221]
  CTT34_14765: tRNA-Asp [K14221]
  CTT34_14770: tRNA-Asp [K14221]
  CTT34_06535: tRNA-Cys [K14222]
  CTT34_06190: tRNA-Gln [K14223]
  CTT34_15450: tRNA-Gln [K14223]
  CTT34_05425: tRNA-Glu [K14224]
  CTT34_05795: tRNA-Glu [K14224]
  CTT34_05805: tRNA-Glu [K14224]
  CTT34_05815: tRNA-Glu [K14224]
  CTT34_00820: tRNA-Gly [K14225]
  CTT34_05800: tRNA-Gly [K14225]
  CTT34_05810: tRNA-Gly [K14225]
  CTT34_05820: tRNA-Gly [K14225]
  CTT34_06540: tRNA-Gly [K14225]
  CTT34_09585: tRNA-His [K14226]
  CTT34_09590: tRNA-His [K14226]
  CTT34_01990: tRNA-Ile [K14227]
  CTT34_08345: tRNA-Ile [K14227]
  CTT34_01825: tRNA-Leu [K14228]
  CTT34_03495: tRNA-Leu [K14228]
  CTT34_06530: tRNA-Leu [K14228]
  CTT34_10020: tRNA-Leu [K14228]
  CTT34_12770: tRNA-Leu [K14228]
  CTT34_12775: tRNA-Leu [K14228]
  CTT34_12780: tRNA-Leu [K14228]
  CTT34_14985: tRNA-Lys [K14229]
  CTT34_14990: tRNA-Lys [K14229]
  CTT34_01830: tRNA-Met [K14230]
  CTT34_02090: tRNA-Met [K14230]
  CTT34_02490: tRNA-Met [K14230]
  CTT34_06165: tRNA-Met [K14230]
  CTT34_10520: tRNA-Met [K14230]
  CTT34_13900: tRNA-Met [K14230]
  CTT34_15455: tRNA-Phe [K14231]
  CTT34_01255: tRNA-Pro [K14232]
  CTT34_09600: tRNA-Pro [K14232]
  CTT34_09735: tRNA-Pro [K14232]
  CTT34_03805: tRNA-Ser [K14233]
  CTT34_05855: tRNA-Ser [K14233]
  CTT34_08820: tRNA-Ser [K14233]
  CTT34_00825: tRNA-Thr [K14234]
  CTT34_15445: tRNA-Thr [K14234]
  CTT34_00830: tRNA-Trp [K14235]
  CTT34_00815: tRNA-Tyr [K14236]
  CTT34_08085: tRNA-Val [K14237]
  CTT34_08090: tRNA-Val [K14237]
  CTT34_14760: tRNA-Val [K14237]
  CTT34_14775: tRNA-Val [K14237]
  CTT34_11645: Asp-tRNA(Asn)/Glu-tRNA(Gln) amidotransferase GatCAB subunit
  CTT34_11650: Asp-tRNA(Asn)/Glu-tRNA(Gln) amidotransferase GatCAB subunit

Name of this pathway: Aminoacyl-tRNA biosynthesis - Vreelandella aquamarina SCSIO 43005
KEGG pathway hmd00970
Class: Genetic Information Processing > Translation
